One subsystem of bin58.mdl (vicru93/Community-scale-metabolic-modelling-in-AD), a genome-scale metabolic model of an organism or community that the file does not name: 3 reactions and 6 genes.
The model file names no subsystems; reactions are grouped by the subsystem or pathway that their identifiers have in BiGG, VMH, KEGG or MetaCyc, so a group may be only a fragment of its pathway.

reaction | equation | compartment | EC | gene rule | PMID
ATP:acetate phosphotransferase | ATP + Acetate <=> ADP + Acetylphosphate | cytosol | 2.7.2.1, 2.7.2.15 | bin58.fa_assembly.RAST.CDS.122 and bin58.fa_assembly.RAST.CDS.122_mRNA | -
acetyl-CoA:phosphate acetyltransferase | Phosphate + Acetyl-CoA <=> CoA + Acetylphosphate | cytosol | 2.3.1.8 | bin58.fa_assembly.RAST.CDS.123 and bin58.fa_assembly.RAST.CDS.123_mRNA | -
acetyl-phosphate:sulfite S-acetyltransferase (acyl-phosphate hydrolysing, 2-oxoethyl-forming) | Phosphate + Sulfoacetaldehyde <=> Sulfite + Acetylphosphate | cytosol | 2.3.3.15 | bin58.fa_assembly.RAST.CDS.1248_mRNA and bin58.fa_assembly.RAST.CDS.1248 | -

Subsystem: Taurine and hypotaurine metabolism